Aminobenzoate degradation in Bacillus cereus MSX D12
Subsystem of AGORA2 Bacillus cereus MSX D12, a genome-scale metabolic model of Bacillus cereus MSX D12, version 2.01. It holds 7 reactions and 15 genes.

1. 4 hydroxybenzoate carboxy lyase phenol forming (4HBZCL)
   4-hydroxybenzoate + proton ⇌ Carbon dioxide + Phenol  (cytosol)
   Genes: II9_RS06275 or WP_001254995.1
   MetaNetX MNXR7063

2. Aryl dialkyl phosphate hydrolase (ADAPH)
   Aryl dialkyl phosphate + Water ⇌ Dialkyl phosphate + proton + Phenol  (cytosol)
   Genes: II9_RS20775 or WP_000687359.1

3. 4-Nitrophenyl phosphate phosphohydrolase (4NTPPH2), EC 3.1.3.1, 3.1.3.2, 3.1.3.41
   4-nitrophenyl phosphate(2-) + Water → proton + hydrogenphosphate + 4-Hydroxynitrobenzene, p-Nitrophenol  (cytosol)
   Genes: WP_000497796.1 or WP_000714929.1 or II9_RS06235 or WP_000435019.1 or II9_RS13240 or WP_000434856.1 or WP_000454757.1 or WP_000418914.1
   MetaNetX MNXR6332

4. 4-aminobenzoate,NADPH:oxygen oxidoreductase (1-hydroxylating, decarboxylating) (ABZOOR)
   4-Aminobenzoate + 2 proton + Nicotinamide adenine dinucleotide phosphate - reduced + O2 → 4-Aminophenol + Carbon dioxide + Water + Nicotinamide adenine dinucleotide phosphate  (cytosol)
   Genes: II9_RS15240

5. 4-aminobenzoate,NADH:oxygen oxidoreductase (1-hydroxylating, decarboxylating) (ABZOR)
   4-Aminobenzoate + 2 proton + Nicotinamide adenine dinucleotide - reduced + O2 → 4-Aminophenol + Carbon dioxide + Water + Nicotinamide adenine dinucleotide  (cytosol)
   Genes: II9_RS15240

6. Acylamide aminohydrolase (BZAMAH), EC 3.5.1.4
   Benzamide + Water → benzoate + Ammonium  (cytosol)
   Genes: II9_RS07850
   MetaNetX MNXR93869

7. Digallate acylhydrolase (DGLTAH)
   Digallate + Water ⇌ 2 Gallate + proton  (cytosol)
   Genes: WP_000594896.1

Genes: II9_RS06275, WP_001254995.1, WP_000497796.1, WP_000714929.1, II9_RS06235, WP_000435019.1, II9_RS13240, WP_000434856.1, WP_000454757.1, WP_000418914.1, II9_RS15240, II9_RS20775, WP_000687359.1, II9_RS07850, WP_000594896.1